Pathway: Sphingolipid metabolism - Mycobacterium tuberculosis variant bovis BCG Korea 1168P
KEGG pathway mbk00600
Organism: Mycobacterium tuberculosis variant bovis BCG Korea 1168P (Prokaryotes > Bacteria > Actinomycetota > Mycobacterium)
The steps and any description are KEGG's general ones. This genome's genes are matched to them by orthology.
Only part of this genome's gene assignments is listed here.
Class: Metabolism > Lipid metabolism

Reactions
N-Acylsphingosine => Sphingosine. N-Acylsphingosine + H2O <=> Fatty acid + Sphingosine (R01494, EC 3.5.1.23). Catalysed by neutral ceramidase: K60_007140.
Dihydroceramide => Sphinganine. Dihydroceramide + H2O <=> Fatty acid + Sphinganine (R06518, EC 3.5.1.23). Catalysed by neutral ceramidase: K60_007140.
Phytoceramide => Phytosphingosine. Phytoceramide + H2O <=> Fatty acid + Phytosphingosine (R06528, EC 3.5.1.23). Catalysed by neutral ceramidase: K60_007140.
Sphingomyelin => N-Acylsphingosine. Sphingomyelin + H2O <=> N-Acylsphingosine + Choline phosphate (R02541, EC 3.1.4.12). Catalysed by sphingomyelin phosphodiesterase: K60_009490.
